Pentose and glucuronate interconversions in Helicobacter pylori GAM246Ai
Subsystem of AGORA2 Helicobacter pylori GAM246Ai, a genome-scale metabolic model of Helicobacter pylori GAM246Ai, version 2.01. It holds 5 reactions and 6 genes.
Reactions are grouped by the subsystem they have in other AGORA2 strains.

1. L-arabinose isomerase (ARAI), EC 5.3.1.4
   L-arabinose ⇌ L-Ribulose  (cytoplasm)
   Genes: HMPREF1409_RS06170

2. 2-dehydro-3-deoxygluconokinase (DDGLK), EC 2.7.1.178, 2.7.1.45
   2-Dehydro-3-deoxy-D-gluconate + ATP → 2-Dehydro-3-deoxy-D-gluconate 6-phosphate + ADP + H+  (cytoplasm)
   Genes: HMPREF1409_RS03120

3. D ribose aldose ketose isomerase (DRIBI)
   D-ribose ⇌ D-ribulose  (cytoplasm)
   Genes: HMPREF1409_RS04255

4. L-ribulose-5-phosphate 3-epimerase (RB5PE)
   L-Ribulose 5-phosphate ⇌ L-Xylulose 5-phosphate  (cytoplasm)
   Genes: 1159037.3.1625_38.peg

5. xylose isomerase (XYLI1), EC 5.3.1.5
   aldehydo-D-xylose ⇌ D-xylulose  (cytoplasm)
   Genes: HMPREF1409_RS06350 or WP_001947309.1

Genes: HMPREF1409_RS06170, HMPREF1409_RS03120, HMPREF1409_RS04255, 1159037.3.1625_38.peg, HMPREF1409_RS06350, WP_001947309.1